One subsystem of Results_151006_Anaerobic_0.25_iMM904_NADcorrected_1127_FTHFLm_g_m_n_c (tlawrence3/Tasmanian-Devil), a genome-scale metabolic model of Saccharomyces cerevisiae S288C: 16 reactions and 15 genes.
The model file names no subsystems; reactions are grouped by the subsystem or pathway that their identifiers have in BiGG, VMH, KEGG or MetaCyc, so a group may be only a fragment of its pathway.

1. Lanosterol synthase, EC 5.4.99.7
   S Squalene 2 3 epoxide -> Lanosterol  (cytosol)
   Genes: ERG7

2. Cytochrome P450 lanosterol 14 alpha demethylase  NAD
   Lanosterol -> 4 4 dimethylcholesta 8 14 24 trienol + Formate  (cytosol)
   Genes: (CYB5 and ERG11 and MCR1) or (CBR1 and CYB5 and ERG11)

3. C 14 sterol reductase
   4 4 dimethylcholesta 8 14 24 trienol -> 4 4 dimethylzymosterol  (cytosol)
   Genes: ERG24

4. C 4 sterol methyl oxidase  4 4 dimethylzymosterol
   4 4 dimethylzymosterol -> 4 Methylzymosterol intermediate 1  (cytosol)
   Genes: ERG25

5. C 3 sterol dehydrogenase  4 methylzymosterol, EC 5.3.3.1
   4 Methylzymosterol intermediate 1 -> 4 Methylzymosterol intermediate 2 + CO2  (cytosol)
   Genes: ERG26

6. C 3 sterol keto reductase  4 methylzymosterol, EC 1.1.1.270
   4 Methylzymosterol intermediate 2 -> 4_methylzymosterol  (cytosol)
   Genes: ERG27

7. C 4 sterol methyl oxidase  4 methylzymosterol
   4_methylzymosterol -> zymosterol intermediate 1  (cytosol)
   Genes: ERG25

8. C 3 sterol dehydrogenase  zymosterol, EC 5.3.3.1
   zymosterol intermediate 1 -> CO2 + zymosterol intermediate 2  (cytosol)
   Genes: ERG26

9. C 3 sterol keto reductase  zymosterol
   zymosterol intermediate 2 -> zymosterol  (cytosol)
   Genes: ERG27

10. Cholestenol delta isomerase  lumped reaction, EC 5.3.3.5
   S Adenosyl L methionine + zymosterol -> S Adenosyl L homocysteine + Ergosta 5 7 22 24 28 tetraen 3beta ol  (cytosol)

11. S adenosyl methionine delta 24 sterol c methyltransferase, EC 2.1.1.41
   S Adenosyl L methionine + zymosterol -> S Adenosyl L homocysteine + fecosterol  (cytosol)
   Genes: ERG6

12. C 8 sterol isomerase
   fecosterol -> episterol  (cytosol)
   Genes: ERG2

13. C 5 sterol desaturase
   episterol -> ergosta 5 7 24 28 trienol  (cytosol)
   Genes: ERG3

14. C 22 sterol desaturase  NADP
   ergosta 5 7 24 28 trienol -> Ergosta 5 7 22 24 28 tetraen 3beta ol  (cytosol)
   Genes: ERG5 and NCP1

15. C 22 sterol desaturase  NAD
   ergosta 5 7 24 28 trienol -> Ergosta 5 7 22 24 28 tetraen 3beta ol  (cytosol)
   Genes: (CBR1 and CYB5 and ERG5) or (CYB5 and ERG5 and MCR1)

16. Squalene synthase, EC 2.5.1.21
   2 Farnesyl_diphosphate -> Squalene  (cytosol)
   Genes: ERG9

Subsystem: Sterol Metabolism